One subsystem of 1263002.0 (lanl/friendlyNets), a genome-scale metabolic model of Firmicutes bacterium CAG:124: 14 reactions and 13 genes.
The model file names no subsystems; reactions are grouped by the subsystem or pathway that their identifiers have in BiGG, VMH, KEGG or MetaCyc, so a group may be only a fragment of its pathway.

1. N2-Acetyl-L-ornithine:2-oxoglutarate aminotransferase, EC 2.6.1.11
   2-Oxoglutarate + N-Acetylornithine <=> 2-Acetamido-5-oxopentanoate + L-Glutamate  (cytosol)
   Genes: CCY40353.1

2. ATP:L-glutamate 5-phosphotransferase, EC 2.7.2.11
   L-Glutamate + ATP => L-Glutamyl 5-phosphate + ADP  (cytosol)
   Genes: CCY41524.1

3. L-glutamate-5-semialdehyde:NADP+ 5-oxidoreductase (phosphorylating), EC 1.2.1.41
   NADPH + H+ + L-Glutamyl 5-phosphate => L-Glutamate5-semialdehyde + NADP + Phosphate  (cytosol)
   Genes: CCY41526.1

4. L-glutamate 5-semialdehyde dehydratase (spontaneous)
   L-Glutamate5-semialdehyde => H2O + H+ + 1-Pyrroline-5-carboxylate  (cytosol)

5. L-Proline:NADP+ 5-oxidoreductase, EC 1.5.1.2
   NADP + L-Proline <=> 1-Pyrroline-5-carboxylate + NADPH + 2 H+  (cytosol)
   Genes: CCY41527.1

6. L-Proline:NAD+ 5-oxidoreductase, EC 1.5.1.2
   NAD + L-Proline <=> NADH + 2 H+ + 1-Pyrroline-5-carboxylate  (cytosol)
   Genes: CCY41527.1

7. Acetyl-CoA:L-glutamate N-acetyltransferase, EC 2.3.1.1
   Acetyl-CoA + L-Glutamate => N-Acetyl-L-glutamate + CoA + H+  (cytosol)
   Genes: CCY40351.1 or CCY43132.1 or CCY41485.1 or CCY40467.1

8. N2-Acetyl-L-ornithine:L-glutamate N-acetyltransferase, EC 2.3.1.35
   N-Acetylornithine + L-Glutamate <=> Ornithine + N-Acetyl-L-glutamate  (cytosol)
   Genes: CCY40351.1

9. Carbamoyl-phosphate:L-ornithine carbamoyltransferase, EC 2.1.3.3
   Ornithine + Carbamoylphosphate => Phosphate + H+ + Citrulline  (cytosol)
   Genes: CCY41688.1

10. ATP:N-acetyl-L-glutamate 5-phosphotransferase, EC 2.7.2.8
   ATP + N-Acetyl-L-glutamate <=> n-acetylglutamyl-phosphate + ADP  (cytosol)
   Genes: CCY40352.1

11. N-acetyl-L-glutamate-5-semialdehyde:NADP+ 5-oxidoreductase (phosphrylating), EC 1.2.1.38
   NADPH + H+ + n-acetylglutamyl-phosphate => NADP + Phosphate + 2-Acetamido-5-oxopentanoate  (cytosol)
   Genes: CCY40350.1

12. 4-Guanidinobutanamide amidohydrolase, EC 3.5.1.4
   4-Guanidinobutanamide + H2O => 4-Guanidinobutanoate + NH3  (cytosol)
   Genes: CCY40258.1

13. 4-Aminobutyraldehyde:NAD+ oxidoreductase, EC 1.2.1.3
   4-Aminobutanal + H2O + NADP => GABA + NADPH + 2 H+  (cytosol)
   Genes: CCY42116.1

14. 4-aminobutanal:NAD+ 1-oxidoreductase, EC 1.2.1.-, 1.2.1.19, 1.2.1.3
   H2O + NAD + 4-Aminobutanal => NADH + 2 H+ + GABA  (cytosol)
   Genes: CCY42116.1

Subsystem: Arginine and proline metabolism